One subsystem of AGORA2 Staphylococcus aureus A9635, a genome-scale metabolic model of Staphylococcus aureus A9635, version 2.01: 23 reactions and 14 genes.

1. Carbamoyl-Phosphate Synthase (Glutamine-Hydrolysing), EC 6.3.5.5
   2 ATP + L-glutamine + H2O + Bicarbonate => 2 ADP + Carbamoyl phosphate + L-glutamate + 2 H+ + phosphate  (cytosol)
   Genes: 553583.3.1272_1.peg or 553583.3.1273_4.peg

2. aspartate carbamoyltransferase, EC 2.1.3.2
   L-aspartate + Carbamoyl phosphate => N-Carbamoyl-L-aspartate + H+ + phosphate  (cytosol)
   Genes: 553583.3.1275_5.peg

3. Dihydroorotase, EC 3.5.2.3
   (S)-dihydroorotate + H2O <=> N-Carbamoyl-L-aspartate + H+  (cytosol)
   Genes: 553583.3.1274_6.peg

4. CTP Synthase (Glutamine), EC 6.3.4.2
   ATP + L-glutamine + H2O + UTP => ADP + CTP + L-glutamate + 2 H+ + phosphate  (cytosol)
   Genes: 553583.3.387_19.peg

5. dihydoorotic acid dehydrogenase (quinone8), EC 1.3.5.2
   (S)-dihydroorotate + Ubiquinone-8 => Orotate + Ubiquinol-8  (cytosol)
   Genes: 553583.3.2414_7.peg

6. Orotidine-5-phosphate pyrophosphate phosphoribosyltransferase, EC 2.4.2.10
   Orotate + 5-Phospho-alpha-D-ribose 1-diphosphate => Orotidine 5-phosphate + Diphosphate  (cytosol)
   Genes: 553583.3.1270_13.peg

7. Orotidine-5-Phosphate Decarboxylase, EC 4.1.1.23
   H+ + Orotidine 5-phosphate => CO2 + UMP  (cytosol)
   Genes: 553583.3.1271_14.peg

8. dihydroorotic acid (menaquinone-8), EC 1.3.5.2
   (S)-dihydroorotate + Menaquinone 8 => Menaquinol 8 + Orotate  (cytosol)
   Genes: 553583.3.2414_7.peg

9. Uridine Kinase (ATP:Uridine), EC 2.7.1.213, 2.7.1.48
   ATP + Uridine => ADP + H+ + UMP  (cytosol)
   Genes: SALG_RS13645

10. cytidine kinase (dCTP:Cytidine), EC 2.7.1.48
   Cytidine + dCTP => CMP + dCDP + H+  (cytosol)
   Genes: SALG_RS13645

11. cytidine kinase (dUTP:Cytidine), EC 2.7.1.48
   Cytidine + dUTP => CMP + dUDP + H+  (cytosol)
   Genes: SALG_RS13645

12. cytidine kinase (dATP:Cytidine), EC 2.7.1.48
   Cytidine + dATP => CMP + dADP + H+  (cytosol)
   Genes: SALG_RS13645

13. cytidine kinase (dGTP:Cytidine), EC 2.7.1.48
   Cytidine + dGTP => CMP + dGDP + H+  (cytosol)
   Genes: SALG_RS13645

14. cytidine kinase (dTTP:Cytidine), EC 2.7.1.48
   Cytidine + dTTP => CMP + dTDP + H+  (cytosol)
   Genes: SALG_RS13645

15. uridine kinase (GTP:Uridine), EC 2.7.1.48
   GTP + Uridine => GDP + H+ + UMP  (cytosol)
   Genes: SALG_RS13645

16. uridine kinase (ITP:Uridine), EC 2.7.1.48
   ITP(3-) + Uridine => H+ + IDP(3-) + UMP  (cytosol)
   Genes: SALG_RS13645

17. uridine kinase (UTP:Uridine), EC 2.7.1.48
   Uridine + UTP => H+ + UDP + UMP  (cytosol)
   Genes: SALG_RS13645

18. uridine kinase (dCTP:Uridine), EC 2.7.1.48
   dCTP + Uridine => dCDP + H+ + UMP  (cytosol)
   Genes: SALG_RS13645

19. uridine kinase (dUTP:Uridine), EC 2.7.1.48
   dUTP + Uridine => dUDP + H+ + UMP  (cytosol)
   Genes: SALG_RS13645

20. uridine kinase (dATP:Uridine), EC 2.7.1.48
   dATP + Uridine => dADP + H+ + UMP  (cytosol)
   Genes: SALG_RS13645

21. uridine kinase (dGTP:Uridine), EC 2.7.1.48
   dGTP + Uridine => dGDP + H+ + UMP  (cytosol)
   Genes: SALG_RS13645

22. uridine kinase (dTTP:Uridine), EC 2.7.1.48
   dTTP + Uridine => dTDP + H+ + UMP  (cytosol)
   Genes: SALG_RS13645

23. yUMP synthetase, EC 4.2.1.70
   alpha-D-Ribose 5-phosphate + uracil <=> H2O + Pseudouridine 5-phosphate  (cytosol)
   Genes: (SALG_RS06415 and SALG_RS12870) or (unknown gene and SALG_RS12220 and unknown gene and SALG_RS14380 and SALG_RS09065 and unknown gene)

Subsystem: Pyrimidine synthesis